AGORA2 Escherichia coli KTE1: Vitamin B2 metabolism
Organism: Escherichia coli KTE1
16 reactions and 21 genes.

1. 3,4-Dihydroxy-2-butanone-4-phosphate synthase (DB4PS), EC 4.1.99.12
   D-ribulose 5-phosphate(2-) → 3,4-dihydroxy-2-butanone 4-phosphate + Formate + H+  (cytosol)
   Genes: 1169315.3.4186_6.peg

2. riboflavin synthase (RBFSa), EC 2.5.1.9
   4-(1-D-Ribitylamino)-5-aminouracil + 3,4-dihydroxy-2-butanone 4-phosphate → 6,7-Dimethyl-8-(1-D-ribityl)lumazine + 2 H2O + phosphate  (cytosol)
   Genes: 1169315.3.1124_8.peg

3. riboflavin synthase (RBFSb), EC 2.5.1.9
   2 6,7-Dimethyl-8-(1-D-ribityl)lumazine → 4-(1-D-Ribitylamino)-5-aminouracil + Riboflavin  (cytosol)
   Genes: 1169315.3.2637_10.peg

4. CTP:riboflavin 5-phosphotransferase (RBF5PT)
   CTP + Riboflavin ⇌ CDP + FMN + H+  (cytosol)
   Genes: WP_001300387.1

5. Acid Phosphatase (FMN) (ACP1_FMN_), EC 3.1.3.2
   FMN + H2O → phosphate + Riboflavin  (cytosol)
   Genes: WP_000114248.1

6. Riboflavin Kinase (RBFK), EC 2.7.1.26
   ATP + Riboflavin → ADP + FMN + H+  (cytosol)
   Genes: 1169315.3.684_19_17.peg

7. FMN Adenylyltransferase (FMNAT), EC 2.7.7.2
   ATP + FMN + H+ → FAD + Diphosphate  (cytosol)
   Genes: 1169315.3.684_19_17.peg

8. FMN reductase (FMNRx), EC 1.5.1.29
   FMN + H+ + NADH → Reduced FMN + NAD+  (cytosol)
   Genes: WP_001028095.1 or WAS_RS02160

9. diaminohydroxyphosphoribosylaminopryrimidine deaminase (25drapp) (DHPPDA2), EC 3.5.4.26
   2,5-Diamino-6-(ribosylamino)-4-(3H)-pyrimidinone 5-phosphate + H2O + H+ → 5-Amino-6-(5-phosphoribosylamino)uracil + Ammonium  (cytosol)
   Genes: 1169315.3.1123_2_5.peg

10. 5-amino-6-(5-phosphoribosylamino)uracil reductase (APRAUR), EC 1.1.1.193
   5-Amino-6-(5-phosphoribosylamino)uracil + H+ + NADPH → 5-Amino-6-(5-phosphoribitylamino)uracil + NADP+  (cytosol)
   Genes: 1169315.3.1123_2_5.peg

11. pyrimidine phosphatase (PMDPHT), EC 3.1.3.-
   5-Amino-6-(5-phosphoribitylamino)uracil + H2O → 4-(1-D-Ribitylamino)-5-aminouracil + phosphate  (cytosol)
   Genes: WP_001309561.1

12. Ferroxidase (FERO), EC 1.16.3.1
   4 Fe2+ + 4 H+ + O2 → 4 Fe3+ + 2 H2O  (cytosol)
   Genes: WAS_RS02825

13. GTP cyclohydrolase II (GTPCII), EC 3.5.4.25
   GTP + 3 H2O → 2,5-Diamino-6-hydroxy-4-(5-phosphoribosylamino)-pyrimidine + Formate + 2 H+ + Diphosphate  (cytosol)
   Genes: 1169315.3.2270.peg

14. diaminohydroxyphosphoribosylaminopyrimidine deaminase (DHPPDA), EC 3.5.4.26
   2,5-Diamino-6-hydroxy-4-(5-phosphoribosylamino)-pyrimidine + H2O + H+ → 5-Amino-6-(5-phosphoribosylamino)uracil + Ammonium  (cytosol)
   Genes: (WAS_RS05305 and WAS_RS05305) or (WP_001377034.1 or WAS_RS16480)

15. GTP diphosphokinase (GTPDPK), EC 2.7.6.5
   ATP + GTP → AMP + Guanosine 3-diphosphate 5-triphosphate + H+  (cytosol)
   Genes: WAS_RS17030 or WAS_RS12270 or WP_000226815.1

16. 5-Nucleotidase (dTMP) (NTD5_a), EC 3.1.3.35, 3.1.3.5, 3.1.3.89
   H2O + NMN → phosphate + N-Ribosylnicotinamide  (cytosol)
   Genes: (WAS_RS04975 or WAS_RS10770) or WAS_RS09360